De Novo Triacylglycerol Biosynthesis TG(18:3(9Z,12Z,15Z)/20:2(11Z,14Z)/22:2(13Z,16Z)) (SMP0091173, PW092193)

Organism: Rattus norvegicus
Category: Metabolic

Description:
A triglyceride (TG, triacylglycerol, TAG, or triacylglyceride) is an ester derived from glycerol and three fatty acids. Triglycerides are the main constituents of body fat in humans and other animals, as well as vegetable fat. They are also present in the blood to enable the bidirectional transference of adipose fat and blood glucose from the liver, and are a major component of human skin oils (Wikipedia). De novo biosynthesis of triglycerides is also known as the phosphatidic acid pathway, and it is mainly associated with the liver and adipose tissue. All membrane-localized enzymes are coloured dark green in the image. First, dihydroxyacetone phosphate (or glycerone phosphate) from glycolysis is used by the cytosolic enzyme glycerol-3-phosphate dehydrogenase [NAD(+)] to synthesize sn-glycerol 3-phosphate. Second, the mitochondrial outer membrane enzyme glycerol-3-phosphate acyltransferase esterifies an acyl-group to the sn-1 position of sn-glycerol 3-phosphate to form 1-acyl-sn-glycerol 3-phosphate (lysophosphatidic acid or LPA). The next three steps are localized to the endoplasmic reticulum membrane. The enzyme 1-acyl-sn-glycerol-3-phosphate acyltransferase converts LPA into phosphatidic acid (1,2-diacyl-sn-glycerol 3-phosphate) by esterifying an acyl-group to the sn-2 position of the glycerol backbone. Next, magnesium-dependent phosphatidate phosphatase catalyzes the conversion of phosphatidic acid into diacylglycerol. Last, the enzyme diacylglycerol O-acyltransferase synthesizes triacylglycerol from diacylglycerol and a fatty acyl-CoA.

Proteins:
Glycerol-3-phosphate dehydrogenase [NAD(+)] (Gpd1l, D3ZAP9); Glycerol-3-phosphate acyltransferase 2, mitochondrial (Gpat2, D3ZI76); 1-acylglycerol-3-phosphate O-acyltransferase 1; Lipin 2; Diacylglycerol O-acyltransferase 1 (Dgat1, Q9ERM3)

Metabolites:
Coenzyme A; DG(18:3(9Z,12Z,15Z)/20:2(11Z,14Z)/0:0); Dihydroxyacetone phosphate; Docosadienoyl-CoA; Eicosadienoyl-CoA; Glycerol 3-phosphate; Hydrogen Ion; LPA(18:3(9Z,12Z,15Z)/0:0); NAD; NADH; PA(18:3(9Z,12Z,15Z)/20:2(11Z,14Z)); Phosphate; TG(18:3(9Z,12Z,15Z)/20:2(11Z,14Z)/22:2(13Z,16Z)); Water; alpha-Linolenoyl-CoA

Reactions:
1. NADH + Dihydroxyacetone phosphate + Hydrogen Ion => NAD + Glycerol 3-phosphate; catalyst: Glycerol-3-phosphate dehydrogenase [NAD(+)], cytoplasmic (Gpd1l)
2. alpha-Linolenoyl-CoA + Glycerol 3-phosphate => Coenzyme A + LPA(18:3(9Z,12Z,15Z)/0:0); catalyst: Glycerol-3-phosphate acyltransferase 2, mitochondrial (Gpat2)
3. Transport: LPA(18:3(9Z,12Z,15Z)/0:0) [Mitochondrial Outer Membrane] => LPA(18:3(9Z,12Z,15Z)/0:0) [Endoplasmic Reticulum Membrane]
4. LPA(18:3(9Z,12Z,15Z)/0:0) + Eicosadienoyl-CoA => Coenzyme A + PA(18:3(9Z,12Z,15Z)/20:2(11Z,14Z)); catalyst: 1-acylglycerol-3-phosphate O-acyltransferase 1
5. Water + PA(18:3(9Z,12Z,15Z)/20:2(11Z,14Z)) => DG(18:3(9Z,12Z,15Z)/20:2(11Z,14Z)/0:0) + Phosphate; catalyst: Lipin 2
6. DG(18:3(9Z,12Z,15Z)/20:2(11Z,14Z)/0:0) + Docosadienoyl-CoA => Coenzyme A + TG(18:3(9Z,12Z,15Z)/20:2(11Z,14Z)/22:2(13Z,16Z)); catalyst: Diacylglycerol O-acyltransferase (Dgat1)

Linked pathways:
Glycolysis via Dihydroxyacetone phosphate